AGORA2 Desulfitobacterium hafniense Y51: Terpenoid backbone biosynthesis
Organism: Desulfitobacterium hafniense Y51
14 reactions and 11 genes.

- Glyceraldehyde 3-phosphate + proton + Pyruvate → Carbon dioxide + 1-deoxy-D-xylulose 5-phosphate in the cytosol. 1-deoxy-D-xylulose 5-phosphate synthase (EC 4.1.3.37), encoded by DSY_RS12625.
- 1-deoxy-D-xylulose 5-phosphate + proton + Nicotinamide adenine dinucleotide phosphate - reduced ⇌ 2-C-methyl-D-erythritol 4-phosphate + Nicotinamide adenine dinucleotide phosphate in the cytosol. 1-deoxy-D-xylulose reductoisomerase, reversible (EC 1.1.1.267), encoded by DSY_RS13650.
- 2-C-methyl-D-erythritol 4-phosphate + CTP + proton → 4-(cytidine 5-diphospho)-2-C-methyl-D-erythritol + Diphosphate in the cytosol. 2-C-methyl-D-erythritol 4-phosphate cytidylyltransferase (EC 2.7.7.60), encoded by DSY_RS16070 or DSY_RS02430.
- 4-(cytidine 5-diphospho)-2-C-methyl-D-erythritol + ATP → 2-phospho-4-(cytidine 5-diphospho)-2-C-methyl-D-erythritol + ADP + proton in the cytosol. 4-(cytidine 5-diphospho)-2-C-methyl-D-erythritol kinase (EC 2.7.1.148), encoded by DSY_RS00810.
- 2-phospho-4-(cytidine 5-diphospho)-2-C-methyl-D-erythritol → 2-C-methyl-D-erythritol 2,4-cyclodiphosphate + CMP in the cytosol. 2-C-methyl-D-erythritol 2,4-cyclodiphosphate synthase (EC 4.6.1.12), encoded by DSY_RS02435.
- 2-C-methyl-D-erythritol 2,4-cyclodiphosphate + Nicotinamide adenine dinucleotide - reduced → 1-hydroxy-2-methyl-2-(E)-butenyl 4-diphosphate + Water + Nicotinamide adenine dinucleotide in the cytosol. 2C-methyl-D-erythritol 2,4 cyclodiphosphate dehydratase (EC 1.17.7.1), encoded by DSY_RS13640.
- 1-hydroxy-2-methyl-2-(E)-butenyl 4-diphosphate + proton + Nicotinamide adenine dinucleotide - reduced → Dimethylallyl diphosphate + Water + Nicotinamide adenine dinucleotide in the cytosol. 1-hydroxy-2-methyl-2-(E)-butenyl 4-diphosphate reductase (dmpp) (EC 1.17.1.2), encoded by DSY_RS12150.
- 1-hydroxy-2-methyl-2-(E)-butenyl 4-diphosphate + proton + Nicotinamide adenine dinucleotide phosphate - reduced ⇌ Dimethylallyl diphosphate + Water + Nicotinamide adenine dinucleotide phosphate in the cytosol. 4-hydroxy-3-methylbut-2-enyl diphosphate reductase (NADP), reversible (EC 1.17.1.2), encoded by DSY_RS12150.
- 1-hydroxy-2-methyl-2-(E)-butenyl 4-diphosphate + proton + Nicotinamide adenine dinucleotide - reduced → Water + Isopentenyl diphosphate + Nicotinamide adenine dinucleotide in the cytosol. 1-hydroxy-2-methyl-2-(E)-butenyl 4-diphosphate reductase (ipdp) (EC 1.17.1.2), encoded by DSY_RS12150.
- 2-trans,6-trans,10-trans-geranylgeranyl diphosphate(3-) + Isopentenyl diphosphate → all-trans-Pentaprenyl diphosphate + Diphosphate in the cytosol. geranylgeranyltranstransferase (EC 2.5.1.81), encoded by (DSY_RS11920 or DSY_RS12025) or DSY_RS20730.
- Isopentenyl diphosphate + all-trans-Pentaprenyl diphosphate → all-trans-Hexaprenyl diphosphate + Diphosphate in the cytosol. trans-pentaprenyltranstransferase (EC 2.5.1.90), encoded by (DSY_RS11920 or DSY_RS12025) or DSY_RS20730.
- all-trans-Hexaprenyl diphosphate + Isopentenyl diphosphate → all-trans-Heptaprenyl diphosphate + Diphosphate in the cytosol. trans-hexaprenyltranstransferase (EC 2.5.1.30), encoded by DSY_RS20730 and (DSY_RS11920 or DSY_RS12025).
- all-trans-Heptaprenyl diphosphate + Isopentenyl diphosphate → all-trans-Octaprenyl diphosphate + Diphosphate in the cytosol. all-trans-Heptaprenyltransferase (EC 2.5.1.90), no gene assigned.
- 1-hydroxy-2-methyl-2-(E)-butenyl 4-diphosphate + proton + Nicotinamide adenine dinucleotide phosphate - reduced → Water + Isopentenyl diphosphate + Nicotinamide adenine dinucleotide phosphate in the cytosol. isopentenyl-diphosphateNAD(P)+ oxidoreductase (EC 1.17.1.2), encoded by DSY_RS12150.

Genes: DSY_RS00810, DSY_RS12150, DSY_RS13650, DSY_RS12625, DSY_RS11920, DSY_RS12025, DSY_RS20730, DSY_RS13640, DSY_RS02435, DSY_RS16070, DSY_RS02430